Model Exported from COBRA Toolbox (emilpaulitz/PCM): Reactions with no subsystem (part 1 of 3)
Organism: an organism or community that the file does not name
671 reactions and 522 genes.

reaction | equation | compartment | EC | gene rule | PMID
usage_prot_A0A1I9LMN9 | prot_pool => prot_A0A1I9LMN9 | chloroplast | - | At3g55870 | -
usage_prot_B5X4Z4 | prot_pool => prot_B5X4Z4 | chloroplast | - | At4g37670 | -
usage_prot_B9DFU2 | prot_pool => prot_B9DFU2 | chloroplast | - | At2g26170 | -
usage_prot_B9DHD3 | prot_pool => prot_B9DHD3 | chloroplast | - | At5g10330 | -
usage_prot_F4I907 | prot_pool => prot_F4I907 | chloroplast | - | At1g17650 | -
usage_prot_F4IPY2 | prot_pool => prot_F4IPY2 | chloroplast | - | At2g31170 | -
usage_prot_F4JHA2 | prot_pool => prot_F4JHA2 | chloroplast | - | At4g02260 | -
usage_prot_F4JJT9 | prot_pool => prot_F4JJT9 | chloroplast | - | At4g33760 | -
usage_prot_F4KE63 | prot_pool => prot_F4KE63 | chloroplast | - | At5g16715 | -
usage_prot_G00002 | prot_pool => prot_G00002 | chloroplast | - | ATAre_6_1G42280 | -
usage_prot_G00003 | prot_pool => prot_G00003 | chloroplast | - | ATAre_6_1G17310 | -
usage_prot_G00006 | prot_pool => prot_G00006 | chloroplast | - | ATAre_6_1G14450 | -
usage_prot_G00009 | prot_pool => prot_G00009 | chloroplast | - | ATAre_6_1G19520 | -
usage_prot_G00011 | prot_pool => prot_G00011 | chloroplast | - | ATAre_6_1G18560 | -
usage_prot_G00012 | prot_pool => prot_G00012 | chloroplast | - | ATAre_6_1G36710 | -
R01699_EXP_2: pyruvate:[dihydrolipoyllysine-residue acetyltransferase]-lipoyllysine 2-oxidoreductase (decarboxylating, acceptor-acetylating) | Pyruvate + H+, proton + (R)-N6-lipoyl-L-lysyl-[protein] + 0.0210997 prot_G00012 => (R)-N6-(S8-acetyldihydrolipoyl)-L-lysine residue + CO2, carbon dioxide | chloroplast | 1.2.4.1 | ATAre_6_1G36710 | -
R00134_REV: formate:NADP+ oxidoreductase (reversible) | NADPH + CO2, carbon dioxide + 0.44804 prot_standard => NADP+ + Formate | chloroplast | 1.17.1.10 | - | -
R00134: formate:NADP+ oxidoreductase | NADP+ + Formate + 0.44804 prot_standard => NADPH + CO2, carbon dioxide | chloroplast | 1.17.1.10 | - | -
usage_prot_G00013 | prot_pool => prot_G00013 | chloroplast | - | ATAre_6_1G39130 | -
usage_prot_G00027 | prot_pool => prot_G00027 | chloroplast | - | ATAre_6_1G17340 | -
usage_prot_G00028 | prot_pool => prot_G00028 | chloroplast | - | ATAre_6_1G28220 | -
usage_prot_G00033 | prot_pool => prot_G00033 | chloroplast | - | ATAre_6_1G54850 | -
usage_prot_G00034 | prot_pool => prot_G00034 | chloroplast | - | ATAre_6_1G63700 | -
usage_prot_G00037 | prot_pool => prot_G00037 | chloroplast | - | ATAre_6_1G38740 | -
usage_prot_G00047 | prot_pool => prot_G00047 | chloroplast | - | ATAre_6_1G25810 | -
usage_prot_G00052 | prot_pool => prot_G00052 | chloroplast | - | ATAre_6_1G12380 | -
usage_prot_G00058 | prot_pool => prot_G00058 | chloroplast | - | ATAre_6_1G50260 | -
usage_prot_G00064 | prot_pool => prot_G00064 | chloroplast | - | ATAre_6_1G56120 | -
usage_prot_G00069 | prot_pool => prot_G00069 | chloroplast | - | ATAre_6_1G66940 | -
usage_prot_G00073 | prot_pool => prot_G00073 | chloroplast | - | ATAre_6_1G41180 | -
usage_prot_G00081 | prot_pool => prot_G00081 | chloroplast | - | ATAre_6_1G65720 | -
usage_prot_G00084 | prot_pool => prot_G00084 | chloroplast | - | ATAre_6_1G50190 | -
usage_prot_G00085 | prot_pool => prot_G00085 | chloroplast | - | ATAre_6_1G42010 | -
usage_prot_G00087 | prot_pool => prot_G00087 | chloroplast | - | ATAre_6_1G30640 | -
usage_prot_G00089 | prot_pool => prot_G00089 | chloroplast | - | ATAre_6_1G27260 | -
usage_prot_G00094 | prot_pool => prot_G00094 | chloroplast | - | ATAre_6_1G68980 | -
usage_prot_G00097 | prot_pool => prot_G00097 | chloroplast | - | ATAre_6_1G24990 | -
usage_prot_G00099 | prot_pool => prot_G00099 | chloroplast | - | ATAre_6_1G70500 | -
usage_prot_G00102 | prot_pool => prot_G00102 | chloroplast | - | ATAre_6_1G54420 | -
usage_prot_G00104 | prot_pool => prot_G00104 | chloroplast | - | ATAre_6_1G37740 | -
usage_prot_G00109 | prot_pool => prot_G00109 | chloroplast | - | ATAre_6_1G38800 | -
R00430_EXP_1: GTP:pyruvate 2-O-phosphotransferase | Phosphoenolpyruvate + H+, proton + Guanosine diphosphate + 0.00453478 prot_G00109 + 0.00471312 prot_G00682 => Pyruvate + Guanosine triphosphate | chloroplast | 2.7.1.40 | ATAre_6_1G38800 and ATAre_6_3G32050 | -
R01148_REV: D-alanine:2-oxoglutarate aminotransferase (reversible) | Pyruvate + D-Glutamate + 0.0335498 prot_Q8L493 => alpha-Ketoglutarate, 2-Oxoglutarate + H+, proton + D-Alanine | chloroplast | 2.6.1.21 | At5g57850 | -
R01148: D-alanine:2-oxoglutarate aminotransferase | alpha-Ketoglutarate, 2-Oxoglutarate + H+, proton + D-Alanine + 0.0335498 prot_Q8L493 => Pyruvate + D-Glutamate | chloroplast | 2.6.1.21 | At5g57850 | -
R01699_EXP_1: pyruvate:[dihydrolipoyllysine-residue acetyltransferase]-lipoyllysine 2-oxidoreductase (decarboxylating, acceptor-acetylating) | Pyruvate + H+, proton + (R)-N6-lipoyl-L-lysyl-[protein] + 0.0225383 prot_G00287 => (R)-N6-(S8-acetyldihydrolipoyl)-L-lysine residue + CO2, carbon dioxide | chloroplast | 1.2.4.1 | ATAre_6_1G10090 | -
R01699_EXP_3: pyruvate:[dihydrolipoyllysine-residue acetyltransferase]-lipoyllysine 2-oxidoreductase (decarboxylating, acceptor-acetylating) | Pyruvate + H+, proton + (R)-N6-lipoyl-L-lysyl-[protein] + 0.0209499 prot_G00422 => (R)-N6-(S8-acetyldihydrolipoyl)-L-lysine residue + CO2, carbon dioxide | chloroplast | 1.2.4.1 | ATAre_6_2G33330 | -
R03050_REV: 2-Acetolactate pyruvate-lyase (carboxylating) (reversible) | Pyruvate + 2-(alpha-Hydroxyethyl)thiamine diphosphate + 1.04384 prot_G00695 => ThPP, Thiamine pyrophosphate + 2-Acetolactate | chloroplast | 2.2.1.6 | ATAre_6_3G43890 | -
R03050: 2-Acetolactate pyruvate-lyase (carboxylating) | ThPP, Thiamine pyrophosphate + 2-Acetolactate + 1.13242 prot_G00695 => Pyruvate + 2-(alpha-Hydroxyethyl)thiamine diphosphate | chloroplast | 2.2.1.6 | ATAre_6_3G43890 | -
R04673: (S)-2-Aceto-2-hydroxybutanoate pyruvate-lyase (carboxylating) | H+, proton + 2-Oxobutanoate + 2-(alpha-Hydroxyethyl)thiamine diphosphate + 5.09268 prot_G00695 => ThPP, Thiamine pyrophosphate + (S)-2-Aceto-2-hydroxybutanoate | chloroplast | 2.2.1.6 | ATAre_6_3G43890 | -
R04673_REV: (S)-2-Aceto-2-hydroxybutanoate pyruvate-lyase (carboxylating) (reversible) | ThPP, Thiamine pyrophosphate + (S)-2-Aceto-2-hydroxybutanoate + 1.13242 prot_G00695 => H+, proton + 2-Oxobutanoate + 2-(alpha-Hydroxyethyl)thiamine diphosphate | chloroplast | 2.2.1.6 | ATAre_6_3G43890 | -
NADH_dmg_h: spontaneous NADH damaging; MNXR117736 | H2O, water + NADH + 2 H+, proton + 0.44804 prot_standard => (6S)-6beta-Hydroxy-1,4,5,6-tetrahydronicotinamide-adenine dinucleotide | chloroplast | - | - | -
R00094_REV: glutathione:NAD+ oxidoreductase (reversible) | NADH + H+, proton + Glutathione disulfide + 0.28052 prot_G00795 => 2 Glutathione + NAD+ | chloroplast | 1.8.1.7 | ATAre_6_3G49800 | -
R00094: glutathione:NAD+ oxidoreductase | 2 Glutathione + NAD+ + 0.261826 prot_G00795 => NADH + H+, proton + Glutathione disulfide | chloroplast | 1.8.1.7 | ATAre_6_3G49800 | -
R00260: glutamate racemase | Glutamate + H+, proton + 0.44804 prot_standard => D-Glutamate | chloroplast | 5.1.1.3 | - | -
R00260_REV: glutamate racemase (reversible) | D-Glutamate + 0.44804 prot_standard => Glutamate + H+, proton | chloroplast | 5.1.1.3 | - | -
R00430_EXP_2: GTP:pyruvate 2-O-phosphotransferase | Phosphoenolpyruvate + H+, proton + Guanosine diphosphate + 0.00471312 prot_G00682 + 0.00459929 prot_G01339 => Pyruvate + Guanosine triphosphate | chloroplast | 2.7.1.40 | ATAre_6_3G32050 and ATAre_6_5G51160 | -
R00572_EXP_1: CTP:pyruvate 2-O-phosphotransferase | Phosphoenolpyruvate + H+, proton + CDP + 0.00453478 prot_G00109 + 0.00471312 prot_G00682 => Pyruvate + Cytidine triphosphate | chloroplast | 2.7.1.40 | ATAre_6_1G38800 and ATAre_6_3G32050 | -
R00767_EXP_1: CTP:D-fructose-6-phosphate 1-phosphotransferase | H+, proton + D-Fructose 6-phosphate + Cytidine triphosphate + 0.446449 prot_G00492 => CDP + Fructose 1,6-bisphosphate | chloroplast | 2.7.1.11 | ATAre_6_2G22060 | -
R00572_EXP_2: CTP:pyruvate 2-O-phosphotransferase | Phosphoenolpyruvate + H+, proton + CDP + 0.00471312 prot_G00682 + 0.00459929 prot_G01339 => Pyruvate + Cytidine triphosphate | chloroplast | 2.7.1.40 | ATAre_6_3G32050 and ATAre_6_5G51160 | -
R00767_EXP_2: CTP:D-fructose-6-phosphate 1-phosphotransferase | H+, proton + D-Fructose 6-phosphate + Cytidine triphosphate + 0.226449 prot_G01431 => CDP + Fructose 1,6-bisphosphate | chloroplast | 2.7.1.11 | ATAre_6_5G59660 | -
R00659_EXP_1: UTP:pyruvate 2-O-phosphotransferase | Uridine diphosphate + Phosphoenolpyruvate + H+, proton + 0.00453478 prot_G00109 + 0.00471312 prot_G00682 => Pyruvate + Uridine triphosphate | chloroplast | 2.7.1.40 | ATAre_6_1G38800 and ATAre_6_3G32050 | -
R00769_EXP_1: UTP:D-fructose-6-phosphate 1-phosphotransferase | Uridine triphosphate + H+, proton + D-Fructose 6-phosphate + 0.446449 prot_G00492 => Uridine diphosphate + Fructose 1,6-bisphosphate | chloroplast | 2.7.1.11 | ATAre_6_2G22060 | -
R00659_EXP_2: UTP:pyruvate 2-O-phosphotransferase | Uridine diphosphate + Phosphoenolpyruvate + H+, proton + 0.00471312 prot_G00682 + 0.00459929 prot_G01339 => Pyruvate + Uridine triphosphate | chloroplast | 2.7.1.40 | ATAre_6_3G32050 and ATAre_6_5G51160 | -
R00769_EXP_2: UTP:D-fructose-6-phosphate 1-phosphotransferase | Uridine triphosphate + H+, proton + D-Fructose 6-phosphate + 0.226449 prot_G01431 => Uridine diphosphate + Fructose 1,6-bisphosphate | chloroplast | 2.7.1.11 | ATAre_6_5G59660 | -
R00724_EXP_1: ITP:pyruvate 2-O-phosphotransferase | Phosphoenolpyruvate + 2 H+, proton + IDP + 0.00453478 prot_G00109 + 0.00471312 prot_G00682 => Pyruvate + ITP | chloroplast | 2.7.1.40 | ATAre_6_1G38800 and ATAre_6_3G32050 | -
R00770_EXP_1: ITP:D-fructose-6-phosphate 1-phosphotransferase | ITP + D-Fructose 6-phosphate + 0.446449 prot_G00492 => IDP + Fructose 1,6-bisphosphate | chloroplast | 2.7.1.11 | ATAre_6_2G22060 | -
R00724_EXP_2: ITP:pyruvate 2-O-phosphotransferase | Phosphoenolpyruvate + 2 H+, proton + IDP + 0.00471312 prot_G00682 + 0.00459929 prot_G01339 => Pyruvate + ITP | chloroplast | 2.7.1.40 | ATAre_6_3G32050 and ATAre_6_5G51160 | -
R00770_EXP_2: ITP:D-fructose-6-phosphate 1-phosphotransferase | ITP + D-Fructose 6-phosphate + 0.226449 prot_G01431 => IDP + Fructose 1,6-bisphosphate | chloroplast | 2.7.1.11 | ATAre_6_5G59660 | -
R01052: ADP:D-ribose-5-phosphate adenylyltransferase | Adenosine 5-diphosphate + 3 H+, proton + D-Ribose 5-phosphate + 0.44804 prot_standard => Orthophosphate + ADP-ribose | chloroplast | 2.7.7.35 | - | -
R01138_EXP_1: dATP:pyruvate 2-O-phosphotransferase | Phosphoenolpyruvate + H+, proton + dADP + 0.00453478 prot_G00109 + 0.00471312 prot_G00682 => Pyruvate + dATP | chloroplast | 2.7.1.40 | ATAre_6_1G38800 and ATAre_6_3G32050 | -
R01138_EXP_2: dATP:pyruvate 2-O-phosphotransferase | Phosphoenolpyruvate + H+, proton + dADP + 0.00471312 prot_G00682 + 0.00459929 prot_G01339 => Pyruvate + dATP | chloroplast | 2.7.1.40 | ATAre_6_3G32050 and ATAre_6_5G51160 | -
R01375: L-glutamine:phenylpyruvate aminotransferase | Glutamine + H+, proton + Phenylpyruvate + 0.44804 prot_standard => 2-Oxoglutaramate + Phenylalanine | chloroplast | 2.6.1.64 | - | -
R01375_REV: L-glutamine:phenylpyruvate aminotransferase (reversible) | 2-Oxoglutaramate + Phenylalanine + 0.44804 prot_standard => Glutamine + H+, proton + Phenylpyruvate | chloroplast | 2.6.1.64 | - | -
R01659: dimethylallyl-diphosphate:isopentenyl-diphosphate dimethylallylcistransferase | 3 H+, proton + [PR0101] Isopentenyl_diphosphate + Dimethylallyl_diphosphate + 0.44804 prot_standard => Diphosphate, Pyrophosphate + Neryl diphosphate | chloroplast | 2.5.1.142, 2.5.1.28, 2.5.1.92 | - | -
R05611_EXP_1: rxn12008 | Diphosphate, Pyrophosphate + all-trans-Octaprenyl diphosphate + 27.7594 prot_Q5M731 => [PR0101] Isopentenyl_diphosphate + all-trans-Heptaprenyl diphosphate | chloroplast | 2.5.1.- | At1g22940 | -
R05612_EXP_1: trans-hexaprenyltranstransferase | [PR0101] Isopentenyl_diphosphate + all-trans-Hexaprenyl diphosphate + 34.2924 prot_Q5M731 => Diphosphate, Pyrophosphate + all-trans-Heptaprenyl diphosphate | chloroplast | 2.5.1.- | At1g22940 | -
R05611_EXP_2: rxn12008 | Diphosphate, Pyrophosphate + all-trans-Octaprenyl diphosphate + 76.9609 prot_Q8S948 => [PR0101] Isopentenyl_diphosphate + all-trans-Heptaprenyl diphosphate | chloroplast | 2.5.1.- | At1g78510 | -
R05612_EXP_2: trans-hexaprenyltranstransferase | [PR0101] Isopentenyl_diphosphate + all-trans-Hexaprenyl diphosphate + 80.4705 prot_Q8S948 => Diphosphate, Pyrophosphate + all-trans-Heptaprenyl diphosphate | chloroplast | 2.5.1.- | At1g78510 | -
R05611_EXP_3: rxn12008 | Diphosphate, Pyrophosphate + all-trans-Octaprenyl diphosphate + 225.295 prot_Q9ZU77 => [PR0101] Isopentenyl_diphosphate + all-trans-Heptaprenyl diphosphate | chloroplast | 2.5.1.- | At2g18620 | -
R05612_EXP_3: trans-hexaprenyltranstransferase | [PR0101] Isopentenyl_diphosphate + all-trans-Hexaprenyl diphosphate + 236.586 prot_Q9ZU77 => Diphosphate, Pyrophosphate + all-trans-Heptaprenyl diphosphate | chloroplast | 2.5.1.- | At2g18620 | -
R05611_EXP_4: rxn12008 | Diphosphate, Pyrophosphate + all-trans-Octaprenyl diphosphate + 27.6895 prot_Q9LRR0 => [PR0101] Isopentenyl_diphosphate + all-trans-Heptaprenyl diphosphate | chloroplast | 2.5.1.- | At3g14510 | -
R05612_EXP_4: trans-hexaprenyltranstransferase | [PR0101] Isopentenyl_diphosphate + all-trans-Hexaprenyl diphosphate + 28.9043 prot_Q9LRR0 => Diphosphate, Pyrophosphate + all-trans-Heptaprenyl diphosphate | chloroplast | 2.5.1.- | At3g14510 | -
R05611_EXP_5: rxn12008 | Diphosphate, Pyrophosphate + all-trans-Octaprenyl diphosphate + 583.832 prot_Q9LUE1 => [PR0101] Isopentenyl_diphosphate + all-trans-Heptaprenyl diphosphate | chloroplast | 2.5.1.- | At3g14530 | -
R05612_EXP_5: trans-hexaprenyltranstransferase | [PR0101] Isopentenyl_diphosphate + all-trans-Hexaprenyl diphosphate + 603.511 prot_Q9LUE1 => Diphosphate, Pyrophosphate + all-trans-Heptaprenyl diphosphate | chloroplast | 2.5.1.- | At3g14530 | -
R05611_EXP_6: rxn12008 | Diphosphate, Pyrophosphate + all-trans-Octaprenyl diphosphate + 36.6633 prot_Q9LUD9 => [PR0101] Isopentenyl_diphosphate + all-trans-Heptaprenyl diphosphate | chloroplast | 2.5.1.- | At3g14550 | -
R05612_EXP_6: trans-hexaprenyltranstransferase | [PR0101] Isopentenyl_diphosphate + all-trans-Hexaprenyl diphosphate + 38.5495 prot_Q9LUD9 => Diphosphate, Pyrophosphate + all-trans-Heptaprenyl diphosphate | chloroplast | 2.5.1.- | At3g14550 | -
R05611_EXP_7: rxn12008 | Diphosphate, Pyrophosphate + all-trans-Octaprenyl diphosphate + 37.3429 prot_Q9LIA0 => [PR0101] Isopentenyl_diphosphate + all-trans-Heptaprenyl diphosphate | chloroplast | 2.5.1.- | At3g29430 | -
R05612_EXP_7: trans-hexaprenyltranstransferase | [PR0101] Isopentenyl_diphosphate + all-trans-Hexaprenyl diphosphate + 39.4941 prot_Q9LIA0 => Diphosphate, Pyrophosphate + all-trans-Heptaprenyl diphosphate | chloroplast | 2.5.1.- | At3g29430 | -
R05611_EXP_8: rxn12008 | Diphosphate, Pyrophosphate + all-trans-Octaprenyl diphosphate + 93.9666 prot_Q9LHR4 => [PR0101] Isopentenyl_diphosphate + all-trans-Heptaprenyl diphosphate | chloroplast | 2.5.1.- | At3g32040 | -
R05612_EXP_8: trans-hexaprenyltranstransferase | [PR0101] Isopentenyl_diphosphate + all-trans-Hexaprenyl diphosphate + 98.4127 prot_Q9LHR4 => Diphosphate, Pyrophosphate + all-trans-Heptaprenyl diphosphate | chloroplast | 2.5.1.- | At3g32040 | -
R05611_EXP_9: rxn12008 | Diphosphate, Pyrophosphate + all-trans-Octaprenyl diphosphate + 22.3278 prot_P34802 => [PR0101] Isopentenyl_diphosphate + all-trans-Heptaprenyl diphosphate | chloroplast | 2.5.1.- | At4g36810 | -
R05612_EXP_9: trans-hexaprenyltranstransferase | [PR0101] Isopentenyl_diphosphate + all-trans-Hexaprenyl diphosphate + 23.8807 prot_P34802 => Diphosphate, Pyrophosphate + all-trans-Heptaprenyl diphosphate | chloroplast | 2.5.1.- | At4g36810 | -
R12638_REV: (reversible) | Diphosphate, Pyrophosphate + 2-cis,6-cis-Farnesyl diphosphate + 0.44804 prot_standard => [PR0101] Isopentenyl_diphosphate + Neryl diphosphate | chloroplast | 2.5.1.142, 2.5.1.92 | - | -
R05613_EXP_1: PPTT | [PR0101] Isopentenyl_diphosphate + all-trans-Pentaprenyl diphosphate + 39.6107 prot_Q5M731 => Diphosphate, Pyrophosphate + all-trans-Hexaprenyl diphosphate | chloroplast | 2.5.1.- | At1g22940 | -
R12639_REV: (reversible) | Diphosphate, Pyrophosphate + Nerylneryl diphosphate + 0.44804 prot_standard => [PR0101] Isopentenyl_diphosphate + 2-cis,6-cis-Farnesyl diphosphate | chloroplast | 2.5.1.142 | - | -
R05613_EXP_2: PPTT | [PR0101] Isopentenyl_diphosphate + all-trans-Pentaprenyl diphosphate + 83.1799 prot_Q8S948 => Diphosphate, Pyrophosphate + all-trans-Hexaprenyl diphosphate | chloroplast | 2.5.1.- | At1g78510 | -
R05613_EXP_3: PPTT | [PR0101] Isopentenyl_diphosphate + all-trans-Pentaprenyl diphosphate + 244.955 prot_Q9ZU77 => Diphosphate, Pyrophosphate + all-trans-Hexaprenyl diphosphate | chloroplast | 2.5.1.- | At2g18620 | -
R05613_EXP_4: PPTT | [PR0101] Isopentenyl_diphosphate + all-trans-Pentaprenyl diphosphate + 29.8548 prot_Q9LRR0 => Diphosphate, Pyrophosphate + all-trans-Hexaprenyl diphosphate | chloroplast | 2.5.1.- | At3g14510 | -
R05613_EXP_5: PPTT | [PR0101] Isopentenyl_diphosphate + all-trans-Pentaprenyl diphosphate + 617.385 prot_Q9LUE1 => Diphosphate, Pyrophosphate + all-trans-Hexaprenyl diphosphate | chloroplast | 2.5.1.- | At3g14530 | -
R05613_EXP_6: PPTT | [PR0101] Isopentenyl_diphosphate + all-trans-Pentaprenyl diphosphate + 40.0223 prot_Q9LUD9 => Diphosphate, Pyrophosphate + all-trans-Hexaprenyl diphosphate | chloroplast | 2.5.1.- | At3g14550 | -
R05613_EXP_7: PPTT | [PR0101] Isopentenyl_diphosphate + all-trans-Pentaprenyl diphosphate + 41.1821 prot_Q9LIA0 => Diphosphate, Pyrophosphate + all-trans-Hexaprenyl diphosphate | chloroplast | 2.5.1.- | At3g29430 | -
R05613_EXP_8: PPTT | [PR0101] Isopentenyl_diphosphate + all-trans-Pentaprenyl diphosphate + 101.841 prot_Q9LHR4 => Diphosphate, Pyrophosphate + all-trans-Hexaprenyl diphosphate | chloroplast | 2.5.1.- | At3g32040 | -
R05613_EXP_9: PPTT | [PR0101] Isopentenyl_diphosphate + all-trans-Pentaprenyl diphosphate + 24.8043 prot_P34802 => Diphosphate, Pyrophosphate + all-trans-Hexaprenyl diphosphate | chloroplast | 2.5.1.- | At4g36810 | -
R07267_EXP_1: (E)-octaprenyl-diphosphate:isopentenyl-diphosphate octaprenyltranstransferase | [PR0101] Isopentenyl_diphosphate + all-trans-Octaprenyl diphosphate + 27.7594 prot_Q5M731 => Diphosphate, Pyrophosphate + all-trans-Nonaprenyl diphosphate | chloroplast | 2.5.1.- | At1g22940 | -
R07267_EXP_2: (E)-octaprenyl-diphosphate:isopentenyl-diphosphate octaprenyltranstransferase | [PR0101] Isopentenyl_diphosphate + all-trans-Octaprenyl diphosphate + 76.9609 prot_Q8S948 => Diphosphate, Pyrophosphate + all-trans-Nonaprenyl diphosphate | chloroplast | 2.5.1.- | At1g78510 | -
R07267_EXP_3: (E)-octaprenyl-diphosphate:isopentenyl-diphosphate octaprenyltranstransferase | [PR0101] Isopentenyl_diphosphate + all-trans-Octaprenyl diphosphate + 225.295 prot_Q9ZU77 => Diphosphate, Pyrophosphate + all-trans-Nonaprenyl diphosphate | chloroplast | 2.5.1.- | At2g18620 | -
R07267_EXP_4: (E)-octaprenyl-diphosphate:isopentenyl-diphosphate octaprenyltranstransferase | [PR0101] Isopentenyl_diphosphate + all-trans-Octaprenyl diphosphate + 27.6895 prot_Q9LRR0 => Diphosphate, Pyrophosphate + all-trans-Nonaprenyl diphosphate | chloroplast | 2.5.1.- | At3g14510 | -
R07267_EXP_5: (E)-octaprenyl-diphosphate:isopentenyl-diphosphate octaprenyltranstransferase | [PR0101] Isopentenyl_diphosphate + all-trans-Octaprenyl diphosphate + 583.832 prot_Q9LUE1 => Diphosphate, Pyrophosphate + all-trans-Nonaprenyl diphosphate | chloroplast | 2.5.1.- | At3g14530 | -
R07267_EXP_6: (E)-octaprenyl-diphosphate:isopentenyl-diphosphate octaprenyltranstransferase | [PR0101] Isopentenyl_diphosphate + all-trans-Octaprenyl diphosphate + 36.6633 prot_Q9LUD9 => Diphosphate, Pyrophosphate + all-trans-Nonaprenyl diphosphate | chloroplast | 2.5.1.- | At3g14550 | -
R07267_EXP_7: (E)-octaprenyl-diphosphate:isopentenyl-diphosphate octaprenyltranstransferase | [PR0101] Isopentenyl_diphosphate + all-trans-Octaprenyl diphosphate + 37.3429 prot_Q9LIA0 => Diphosphate, Pyrophosphate + all-trans-Nonaprenyl diphosphate | chloroplast | 2.5.1.- | At3g29430 | -
R07267_EXP_8: (E)-octaprenyl-diphosphate:isopentenyl-diphosphate octaprenyltranstransferase | [PR0101] Isopentenyl_diphosphate + all-trans-Octaprenyl diphosphate + 93.9666 prot_Q9LHR4 => Diphosphate, Pyrophosphate + all-trans-Nonaprenyl diphosphate | chloroplast | 2.5.1.- | At3g32040 | -
R07267_EXP_9: (E)-octaprenyl-diphosphate:isopentenyl-diphosphate octaprenyltranstransferase | [PR0101] Isopentenyl_diphosphate + all-trans-Octaprenyl diphosphate + 22.3278 prot_P34802 => Diphosphate, Pyrophosphate + all-trans-Nonaprenyl diphosphate | chloroplast | 2.5.1.- | At4g36810 | -
R12638 | [PR0101] Isopentenyl_diphosphate + Neryl diphosphate + 0.44804 prot_standard => Diphosphate, Pyrophosphate + 2-cis,6-cis-Farnesyl diphosphate | chloroplast | 2.5.1.142, 2.5.1.92 | - | -
R12639 | [PR0101] Isopentenyl_diphosphate + 2-cis,6-cis-Farnesyl diphosphate + 0.44804 prot_standard => Diphosphate, Pyrophosphate + Nerylneryl diphosphate | chloroplast | 2.5.1.142 | - | -
hepta2octaPP_h_EXP_1: (E)-heptaprenyl-diphosphate:isopentenyl-diphosphate heptaprenyltranstransferase | [PR0101] Isopentenyl_diphosphate + all-trans-Heptaprenyl diphosphate + 36.0549 prot_Q5M731 => Diphosphate, Pyrophosphate + all-trans-Octaprenyl diphosphate | chloroplast | - | At1g22940 | -
hepta2octaPP_h_EXP_2: (E)-heptaprenyl-diphosphate:isopentenyl-diphosphate heptaprenyltranstransferase | [PR0101] Isopentenyl_diphosphate + all-trans-Heptaprenyl diphosphate + 0.4159 prot_Q8S948 => Diphosphate, Pyrophosphate + all-trans-Octaprenyl diphosphate | chloroplast | - | At1g78510 | -
hepta2octaPP_h_EXP_3: (E)-heptaprenyl-diphosphate:isopentenyl-diphosphate heptaprenyltranstransferase | [PR0101] Isopentenyl_diphosphate + all-trans-Heptaprenyl diphosphate + 9.44192 prot_Q9ZU77 => Diphosphate, Pyrophosphate + all-trans-Octaprenyl diphosphate | chloroplast | - | At2g18620 | -
hepta2octaPP_h_EXP_4: (E)-heptaprenyl-diphosphate:isopentenyl-diphosphate heptaprenyltranstransferase | [PR0101] Isopentenyl_diphosphate + all-trans-Heptaprenyl diphosphate + 9.82222 prot_Q9LRR0 => Diphosphate, Pyrophosphate + all-trans-Octaprenyl diphosphate | chloroplast | - | At3g14510 | -
hepta2octaPP_h_EXP_5: (E)-heptaprenyl-diphosphate:isopentenyl-diphosphate heptaprenyltranstransferase | [PR0101] Isopentenyl_diphosphate + all-trans-Heptaprenyl diphosphate + 9.76591 prot_Q9LUE1 => Diphosphate, Pyrophosphate + all-trans-Octaprenyl diphosphate | chloroplast | - | At3g14530 | -
hepta2octaPP_h_EXP_6: (E)-heptaprenyl-diphosphate:isopentenyl-diphosphate heptaprenyltranstransferase | [PR0101] Isopentenyl_diphosphate + all-trans-Heptaprenyl diphosphate + 9.80909 prot_Q9LUD9 => Diphosphate, Pyrophosphate + all-trans-Octaprenyl diphosphate | chloroplast | - | At3g14550 | -
hepta2octaPP_h_EXP_7: (E)-heptaprenyl-diphosphate:isopentenyl-diphosphate heptaprenyltranstransferase | [PR0101] Isopentenyl_diphosphate + all-trans-Heptaprenyl diphosphate + 9.72273 prot_Q9LIA0 => Diphosphate, Pyrophosphate + all-trans-Octaprenyl diphosphate | chloroplast | - | At3g29430 | -
hepta2octaPP_h_EXP_8: (E)-heptaprenyl-diphosphate:isopentenyl-diphosphate heptaprenyltranstransferase | [PR0101] Isopentenyl_diphosphate + all-trans-Heptaprenyl diphosphate + 9.83232 prot_Q9LHR4 => Diphosphate, Pyrophosphate + all-trans-Octaprenyl diphosphate | chloroplast | - | At3g32040 | -
hepta2octaPP_h_EXP_9: (E)-heptaprenyl-diphosphate:isopentenyl-diphosphate heptaprenyltranstransferase | [PR0101] Isopentenyl_diphosphate + all-trans-Heptaprenyl diphosphate + 10.1449 prot_P34802 => Diphosphate, Pyrophosphate + all-trans-Octaprenyl diphosphate | chloroplast | - | At4g36810 | -
R01858_EXP_1: dGTP:pyruvate 2-O-phosphotransferase | Phosphoenolpyruvate + 2 H+, proton + dGDP + 0.00542854 prot_Q93Z53 + 0.00564667 prot_Q9LIK0 => Pyruvate + dGTP | chloroplast | 2.7.1.40 | At1g32440 and At3g22960 | -
R01858_EXP_2: dGTP:pyruvate 2-O-phosphotransferase | Phosphoenolpyruvate + 2 H+, proton + dGDP + 0.00550718 prot_Q9FLW9 + 0.00564667 prot_Q9LIK0 => Pyruvate + dGTP | chloroplast | 2.7.1.40 | At3g22960 and At5g52920 | -
R02016: NADPH:oxidized-thioredoxin oxidoreductase | NADPH + H+, proton + Thioredoxin disulfide + 0.14108 prot_O22229 => NADP+ + Thioredoxin | chloroplast | 1.8.1.9 | At2g41680 | -
R04859: O3-acetyl-L-serine:thiosulfate 2-amino-2-carboxyethyltransferase (reducing, L-cysteine-forming); | Thiosulfate + Thioredoxin + O-Acetyl-L-serine + 0.0498755 prot_P47999 => Acetate + 2 H+, proton + Sulfite + Cysteine + Thioredoxin disulfide | chloroplast | 2.5.1.47 | At2g43750 | -
R04859_REV: O3-acetyl-L-serine:thiosulfate 2-amino-2-carboxyethyltransferase (reducing, L-cysteine-forming); (reversible) | Acetate + 2 H+, proton + Sulfite + Cysteine + Thioredoxin disulfide + 0.00533231 prot_P47999 => Thiosulfate + Thioredoxin + O-Acetyl-L-serine | chloroplast | 2.5.1.47 | At2g43750 | -
R12690 | Thioredoxin + [Protein]-S-sulfanyl-L-cysteine + 0.44804 prot_standard => H+, proton + Thioredoxin disulfide + [Protein]-L-cysteine + Hydrosulfide | chloroplast | 2.8.1.2 | - | -
R03321: beta-D-Glucose 6-phosphate ketol-isomerase | 2 H+, proton + beta-D-glucose 6-phosphate + 0.00467626 prot_G00980 => D-Fructose 6-phosphate | chloroplast | 5.3.1.9 | ATAre_6_4G31580 | -
R03321_REV: beta-D-Glucose 6-phosphate ketol-isomerase (reversible) | D-Fructose 6-phosphate + 0.0239568 prot_G00980 => 2 H+, proton + beta-D-glucose 6-phosphate | chloroplast | 5.3.1.9 | ATAre_6_4G31580 | -
R03409_REV: guanosine 3'-diphosphate 5'-triphosphate 5'-phosphohydrolase (reversible) | Orthophosphate + H+, proton + Guanosine 3',5'-bis(diphosphate) + 0.44804 prot_standard => H2O, water + Guanosine 3'-diphosphate 5'-triphosphate | chloroplast | 3.6.1.11, 3.6.1.40 | - | -
NADPH_dmg_h: spontaneous NADPH damaging; MNXR159750 | H2O, water + NADPH + 0.44804 prot_standard => (6S)-6beta-Hydroxy-1,4,5,6-tetrahydronicotinamide-adenine dinucleotide phosphate | chloroplast | - | - | -